One subsystem of Lactobacillus plantarum strain PS128 (Tjmoutinho/Lactobacillus), a genome-scale metabolic model of Lactiplantibacillus plantarum: 3 reactions and 5 genes.
The model file names no subsystems; reactions are grouped by the subsystem or pathway that their identifiers have in BiGG, VMH, KEGG or MetaCyc, so a group may be only a fragment of its pathway.

reaction | equation | compartment | EC | gene rule | PMID
ATP:D-fructose-6-phosphate 1-phosphotransferase | ATP + D-fructose-6-phosphate ⇌ ADP + H+ + D-fructose-1,6-bisphosphate | cytosol | 2.7.1.11 | 1590_._148_._peg_._418 or (1590_._148_._peg_._1170 or 1590_._148_._peg_._903) | -
D-Fructose-1,6-bisphosphate 1-phosphohydrolase | H2O + D-fructose-1,6-bisphosphate → Phosphate + D-fructose-6-phosphate | cytosol | 3.1.3.11 | 1590_._148_._peg_._2610 | -
D-fructose-1,6-bisphosphate D-glyceraldehyde-3-phosphate-lyase (glycerone-phosphate-forming) | D-fructose-1,6-bisphosphate ⇌ Glycerone-phosphate + Glyceraldehyde3-phosphate | cytosol | 4.1.2.13 | 1590_._148_._peg_._1725 | -

Genes: 1590_._148_._peg_._418, 1590_._148_._peg_._1170, 1590_._148_._peg_._903, 1590_._148_._peg_._2610, 1590_._148_._peg_._1725

Subsystem: Methane metabolism